# Xylene degradation - Burkholderia mallei 23344
KEGG pathway bmal00622
Organism: Burkholderia mallei 23344 (Prokaryotes > Bacteria > Betaproteobacteria > Burkholderia)
Derived from the reference map by orthology, which does not show that the pathway is active here.
Class: Metabolism > Xenobiotics biodegradation and metabolism

Benzoate degradation, benzoate => catechol / methylbenzoate => methylcatechol (module M00551, complete in this genome):
(1) Benzoate => (1R,6S)-1,6-Dihydroxycyclohexa-2,4-diene-1-carboxylate. Benzoate + NADH + H+ + Oxygen <=> (1R,6S)-1,6-Dihydroxycyclohexa-2,4-diene-1-carboxylate + NAD+ (R05621, EC 1.14.12.10). Catalysed by benzoate/toluate 1,2-dioxygenase subunit alpha: benA (DM55_3531); benzoate/toluate 1,2-dioxygenase subunit beta: benB (DM55_3532); benzoate/toluate 1,2-dioxygenase reductase component: benC (DM55_3533).
(2) (1R,6S)-1,6-Dihydroxycyclohexa-2,4-diene-1-carboxylate => Catechol. (1R,6S)-1,6-Dihydroxycyclohexa-2,4-diene-1-carboxylate + NAD+ <=> Catechol + NADH + CO2 + H+ (R00813, EC 1.3.1.25). Catalysed by dihydroxycyclohexadiene carboxylate dehydrogenase: DM55_3534.
(3) New starting compound: Toluate => cis-1,2-Dihydroxy-4-methylcyclohexa-3,5-diene-1-carboxylate. Toluate + Oxygen + NADH + H+ <=> cis-1,2-Dihydroxy-4-methylcyclohexa-3,5-diene-1-carboxylate + NAD+ (R05290, EC 1.14.12.-). Catalysed by benzoate/toluate 1,2-dioxygenase subunit alpha: benA; benzoate/toluate 1,2-dioxygenase subunit beta: benB; benzoate/toluate 1,2-dioxygenase reductase component: benC.
(4) cis-1,2-Dihydroxy-4-methylcyclohexa-3,5-diene-1-carboxylate => 4-Methylcatechol. cis-1,2-Dihydroxy-4-methylcyclohexa-3,5-diene-1-carboxylate + NAD+ <=> 4-Methylcatechol + CO2 + NADH + H+ (R05292, EC 1.3.1.67). Catalysed by dihydroxycyclohexadiene carboxylate dehydrogenase: DM55_3534.
(5) New starting compound: o-Toluate => 1,2-Dihydroxy-6-methylcyclohexa-3,5-dienecarboxylate. o-Toluate + Oxygen + NADH + H+ <=> 1,2-Dihydroxy-6-methylcyclohexa-3,5-dienecarboxylate + NAD+ (R05428, EC 1.14.12.-). Catalysed by benzoate/toluate 1,2-dioxygenase subunit alpha: benA; benzoate/toluate 1,2-dioxygenase subunit beta: benB; benzoate/toluate 1,2-dioxygenase reductase component: benC.
(6) 1,2-Dihydroxy-6-methylcyclohexa-3,5-dienecarboxylate => 2,3-Dihydroxytoluene. 1,2-Dihydroxy-6-methylcyclohexa-3,5-dienecarboxylate + NAD+ <=> 2,3-Dihydroxytoluene + NADH + CO2 + H+ (R05314, EC 1.3.1.68). Catalysed by dihydroxycyclohexadiene carboxylate dehydrogenase: DM55_3534.
(7) New starting compound: m-Methylbenzoate => 1,6-Dihydroxy-5-methylcyclohexa-2,4-dienecarboxylate. m-Methylbenzoate + NADH + Oxygen + H+ <=> 1,6-Dihydroxy-5-methylcyclohexa-2,4-dienecarboxylate + NAD+ (R05665, EC 1.14.12.-). Catalysed by benzoate/toluate 1,2-dioxygenase subunit alpha: benA; benzoate/toluate 1,2-dioxygenase subunit beta: benB; benzoate/toluate 1,2-dioxygenase reductase component: benC.
(8) 1,6-Dihydroxy-5-methylcyclohexa-2,4-dienecarboxylate => 2,3-Dihydroxytoluene. 1,6-Dihydroxy-5-methylcyclohexa-2,4-dienecarboxylate + NAD+ <=> 2,3-Dihydroxytoluene + CO2 + NADH + H+ (R05309, EC 1.3.1.-). Catalysed by dihydroxycyclohexadiene carboxylate dehydrogenase: DM55_3534.

Further reactions:
* p-Tolualdehyde => Toluate. p-Tolualdehyde + NADP+ + H2O <=> Toluate + NADPH + H+ (R05289, EC 1.2.1.28). Catalysed by benzaldehyde dehydrogenase (NAD): DM55_1742.
* 2-Methylbenzaldehyde => o-Toluate. 2-Methylbenzaldehyde + NADP+ + H2O <=> o-Toluate + NADPH + H+ (R05663, EC 1.2.1.28). Catalysed by benzaldehyde dehydrogenase (NAD): DM55_1742.
* 3-Methylbenzaldehyde => m-Methylbenzoate. 3-Methylbenzaldehyde + NADP+ + H2O <=> m-Methylbenzoate + NADPH + H+ (R05664, EC 1.2.1.28). Catalysed by benzaldehyde dehydrogenase (NAD): DM55_1742.
* 2-Hydroxy-5-methyl-cis,cis-muconate <=> 2-Oxo-5-methyl-cis-muconate (R05389, EC 5.3.2.6). Catalysed by 4-oxalocrotonate tautomerase: DM55_3440.
* Toluate => cis-1,2-Dihydroxy-4-methylcyclohexa-3,5-diene-1-carboxylate. Toluate + Oxygen + NADPH + H+ <=> cis-1,2-Dihydroxy-4-methylcyclohexa-3,5-diene-1-carboxylate + NADP+ (R05291, EC 1.14.12.-). Catalysed by benzoate/toluate 1,2-dioxygenase subunit alpha: benA; benzoate/toluate 1,2-dioxygenase subunit beta: benB; benzoate/toluate 1,2-dioxygenase reductase component: benC.
* cis-1,2-Dihydroxy-4-methylcyclohexa-3,5-diene-1-carboxylate => 4-Methylcatechol. cis-1,2-Dihydroxy-4-methylcyclohexa-3,5-diene-1-carboxylate + NADP+ <=> 4-Methylcatechol + CO2 + NADPH + H+ (R05293, EC 1.3.1.67). Catalysed by dihydroxycyclohexadiene carboxylate dehydrogenase: DM55_3534.

Modules complete in this genome:
* Benzoate degradation, benzoate => catechol / methylbenzoate => methylcatechol (M00551)
